Cecum.out.p_ctg.gfa.seq.fa.len.linear.fa.bin.762 (ParkinsonLab/ChickenGIT_modeling): gondoate biosynthesis (anaerobic)
Organism: an organism or community that the file does not name
45 reactions and 5 genes.

1. Dodecanoyl-[acyl-carrier protein]:malonyl-CoA C-acyltransferase(decarboxylating, oxoacyl- and enoyl-reducing) (rxn05324_c0), EC 2.3.1.85, 2.3.1.86
   H+ + NADH + (2E)-Dodecenoyl-[acp] -> NAD + Dodecanoyl-ACP  (cytosol)
   Genes: sequence_2_485817_487370 or sequence_2_850500_851165 or sequence_2_856908_857672

2. dodecanoyl-[acyl-carrier-protein]:malonyl-[acyl-carrier-protein] C-acyltransferase (decarboxylating) (rxn05345_c0), EC 2.3.1.179, 2.3.1.41
   H+ + Dodecanoyl-ACP + Malonyl-acyl-carrierprotein- -> CO2 + 3-oxotetradecanoyl-acp + ACP  (cytosol)
   Genes: sequence_2_485817_487370 or sequence_2_848265_849179 or sequence_2_850500_851165 or sequence_2_851196_852434

3. (3R)-3-Hydroxybutanoyl-[acyl-carrier-protein] hydro-lyase (rxn05329_c0), EC 4.2.1.59, 4.2.1.58, 4.2.1.60, 4.2.1.61
   (R)-3-Hydroxybutanoyl-[acyl-carrier protein] -> H2O + But-2-enoyl-[acyl-carrier protein]  (cytosol)

4. Butyryl-[acyl-carrier protein]:malonyl-CoA C-acyltransferase(decarboxylating, oxoacyl- and enoyl-reducing) (rxn05322_c0), EC 2.3.1.85, 2.3.1.86
   H+ + NADH + But-2-enoyl-[acyl-carrier protein] -> NAD + Butyryl-ACP  (cytosol)
   Genes: sequence_2_485817_487370 or sequence_2_850500_851165 or sequence_2_856908_857672

5. butyryl-[acyl-carrier protein]:malonyl-[acyl-carrier-protein] C-acyltransferase (decarboxylating) (rxn05346_c0), EC 2.3.1.179, 2.3.1.41
   H+ + Butyryl-ACP + Malonyl-acyl-carrierprotein- -> CO2 + 3-Oxohexanoyl-[acp] + ACP  (cytosol)
   Genes: sequence_2_485817_487370 or sequence_2_848265_849179 or sequence_2_850500_851165 or sequence_2_851196_852434

6. 3-hydroxyacyl-[acyl-carrier-protein] dehydratase (n-C4:0) (rxn07981_c0), EC 4.2.1.59, 4.2.1.58, 4.2.1.60, 4.2.1.61
   (R)-3-Hydroxyacyl-[acyl-carrier protein] <-> H2O + But-2-enoyl-[acyl-carrier protein]  (cytosol)

7. (3R)-3-Hydroxybutanoyl-[acyl-carrier-protein] hydro-lyase (rxn05330_c0), EC 2.3.1.85, 2.3.1.86
   D-3-Hydroxyhexanoyl-[acp] <-> H2O + (2E)-Hexenoyl-[acp]  (cytosol)
   Genes: sequence_2_485817_487370 or sequence_2_850500_851165

8. Hexanoyl-[acyl-carrier protein]:malonyl-CoA C-acyltransferase(decarboxylating, oxoacyl- and enoyl-reducing) (rxn05326_c0), EC 2.3.1.85, 2.3.1.86
   H+ + NADH + (2E)-Hexenoyl-[acp] -> NAD + Hexanoyl-ACP  (cytosol)
   Genes: sequence_2_485817_487370 or sequence_2_850500_851165 or sequence_2_856908_857672

9. hexanoyl-[acyl-carrier protein]:malonyl-[acyl-carrier-protein] C-acyltransferase (decarboxylating) (rxn05350_c0), EC 2.3.1.179, 2.3.1.41
   H+ + Hexanoyl-ACP + Malonyl-acyl-carrierprotein- -> CO2 + 3-oxooctanoyl-acp + ACP  (cytosol)
   Genes: sequence_2_485817_487370 or sequence_2_848265_849179 or sequence_2_850500_851165 or sequence_2_851196_852434

10. (3R)-3-Hydroxypalmitoyl-[acyl-carrier-protein] hydro-lyase (rxn05332_c0), EC 2.3.1.85, 2.3.1.86
   R-3-hydroxypalmitoyl-acyl-carrierprotein- <-> H2O + (2E)-Hexadecenoyl-[acp]  (cytosol)
   Genes: sequence_2_485817_487370 or sequence_2_850500_851165

11. Hexadecanoyl-[acyl-carrier protein]:malonyl-CoA C-acyltransferase(decarboxylating, oxoacyl- and enoyl-reducing) (rxn05328_c0), EC 2.3.1.85, 2.3.1.86
   H+ + NADH + (2E)-Hexadecenoyl-[acp] -> NAD + hexadecanoyl-acp  (cytosol)
   Genes: sequence_2_485817_487370 or sequence_2_850500_851165 or sequence_2_856908_857672

12. trans hexadecenoyl-[acp] reductase (rxn08392_c0), EC 1.3.1.9
   H+ + NADH + (2E)-Hexadecenoyl-[acp] -> NAD + Palmitoyl-ACP  (cytosol)
   Genes: sequence_2_856908_857672

13. 3-oxoacyl-[acyl-carrier-protein] synthase (n-C18:0) (rxn08001_c0), EC 2.3.1.179, 2.3.1.41
   H+ + Malonyl-acyl-carrierprotein- + Palmitoyl-ACP -> CO2 + ACP + 3-Oxooctadecanoyl-[acyl-carrier protein]  (cytosol)
   Genes: sequence_2_851196_852434

14. (3R)-3-Hydroxybutanoyl-[acyl-carrier-protein] hydro-lyase (rxn05333_c0), EC 2.3.1.85, 2.3.1.86
   (R)-3-Hydroxydecanoyl-[acyl-carrier protein] <-> H2O + (2E)-Decenoyl-[acp]  (cytosol)
   Genes: sequence_2_485817_487370 or sequence_2_850500_851165

15. Decanoyl-[acyl-carrier protein]:malonyl-CoA C-acyltransferase(decarboxylating, oxoacyl- and enoyl-reducing) (rxn05327_c0), EC 2.3.1.85, 2.3.1.86
   H+ + NADH + (2E)-Decenoyl-[acp] -> NAD + Decanoyl-ACP  (cytosol)
   Genes: sequence_2_485817_487370 or sequence_2_850500_851165 or sequence_2_856908_857672

16. Decanoyl-[acyl-carrier protein]:malonyl-[acyl-carrier-protein] C-acyltransferase (decarboxylating) (rxn05348_c0), EC 2.3.1.179, 2.3.1.41
   H+ + Decanoyl-ACP + Malonyl-acyl-carrierprotein- -> CO2 + 3-oxododecanoyl-acp + ACP  (cytosol)
   Genes: sequence_2_485817_487370 or sequence_2_848265_849179 or sequence_2_850500_851165 or sequence_2_851196_852434

17. (3R)-3-Hydroxybutanoyl-[acyl-carrier-protein] hydro-lyase (rxn05334_c0), EC 2.3.1.85, 2.3.1.86
   (R)-3-Hydroxyoctanoyl-[acyl-carrier protein] -> H2O + (2E)-Octenoyl-[acp]  (cytosol)
   Genes: sequence_2_485817_487370 or sequence_2_850500_851165

18. Octanoyl-[acyl-carrier protein]:malonyl-CoA C-acyltransferase(decarboxylating, oxoacyl- and enoyl-reducing) (rxn05325_c0), EC 2.3.1.85, 2.3.1.86
   H+ + NADH + (2E)-Octenoyl-[acp] -> NAD + Octanoyl-ACP  (cytosol)
   Genes: sequence_2_485817_487370 or sequence_2_850500_851165 or sequence_2_856908_857672

19. Octanoyl-[acyl-carrier protein]:malonyl-[acyl-carrier-protein] C-acyltransferase (decarboxylating) (rxn05343_c0), EC 2.3.1.179, 2.3.1.41
   H+ + Octanoyl-ACP + Malonyl-acyl-carrierprotein- -> CO2 + 3-oxodecanoyl-acp + ACP  (cytosol)
   Genes: sequence_2_485817_487370 or sequence_2_848265_849179 or sequence_2_850500_851165 or sequence_2_851196_852434

20. (3R)-3-Hydroxypalmitoyl-[acyl-carrier-protein] hydro-lyase (rxn05335_c0), EC 2.3.1.85, 2.3.1.86
   HMA <-> H2O + (2E)-Tetradecenoyl-[acp]  (cytosol)
   Genes: sequence_2_485817_487370 or sequence_2_850500_851165

21. Tetradecanoyl-[acyl-carrier protein]:malonyl-CoA C-acyltransferase(decarboxylating, oxoacyl- and enoyl-reducing) (rxn05323_c0), EC 2.3.1.85, 2.3.1.86
   H+ + NADH + (2E)-Tetradecenoyl-[acp] -> NAD + Myristoyl-ACP  (cytosol)
   Genes: sequence_2_485817_487370 or sequence_2_850500_851165 or sequence_2_856908_857672

22. Tetradecanoyl-[acyl-carrier protein]:malonyl-[acyl-carrier-protein] C-acyltransferase (decarboxylating) (rxn05344_c0), EC 2.3.1.179, 2.3.1.41
   H+ + Myristoyl-ACP + Malonyl-acyl-carrierprotein- -> CO2 + 3-oxohexadecanoyl-acp + ACP  (cytosol)
   Genes: sequence_2_485817_487370 or sequence_2_848265_849179 or sequence_2_850500_851165 or sequence_2_851196_852434

23. acyl-[acyl-carrier-protein]:NAD+ oxidoreductase (rxn05994_c0), EC 1.3.1.9
   H+ + NADH + trans-2,3-Dehydroacyl-[acyl-carrier protein] -> NAD + Acyl-[acyl-carrier protein]  (cytosol)
   Genes: sequence_2_856908_857672

24. (3R)-3-Hydroxypalmitoyl-[acyl-carrier protein] hydro-lyase (rxn06698_c0), EC 4.2.1.59, 4.2.1.58, 4.2.1.60, 4.2.1.61
   R-3-hydroxypalmitoyl-acyl-carrierprotein- <-> H2O + 2-Hexadecenoyl-[acyl-carrier protein]  (cytosol)

25. rxn07579 (rxn07579_c0), EC 1.3.1.9
   H+ + NADH + (2E)-Octadecenoyl-[acp] -> NAD + Stearoyl-[acyl-carrier protein]  (cytosol)
   Genes: sequence_2_856908_857672

26. 3-hydroxyacyl-[acyl-carrier-protein] dehydratase (n-C12:1) (rxn07976_c0), EC 4.2.1.59, 4.2.1.58, 4.2.1.60, 4.2.1.61
   (R)-3-hydroxy-cis-dodec-5-enoyl-[acyl-carrier protein] -> H2O + trans-3-cis-5-dodecenoyl-[acyl-carrier protein]  (cytosol)

27. enoyl-[acyl-carrier-protein] reductase (NADH) (n-C12:1) (rxn08386_c0), EC 1.3.1.9
   H+ + NADH + trans-3-cis-5-dodecenoyl-[acyl-carrier protein] <-> NAD + cis-dodec-5-enoyl-[acyl-carrier protein]  (cytosol)
   Genes: sequence_2_856908_857672

28. 3-oxoacyl-[acyl-carrier-protein] synthase (n-C14:1) (rxn07998_c0), EC 2.3.1.179, 2.3.1.41
   H+ + Malonyl-acyl-carrierprotein- + cis-dodec-5-enoyl-[acyl-carrier protein] -> CO2 + ACP + 3-oxo-cis-myristol-7-eoyl-[acyl-carrier protein]  (cytosol)
   Genes: sequence_2_851196_852434

29. 3-hydroxyacyl-[acyl-carrier-protein] dehydratase (n-C14:1) (rxn07977_c0), EC 4.2.1.59, 4.2.1.58, 4.2.1.60, 4.2.1.61
   (R)-3-hydroxy-cis-myristol-7-eoyl-[acyl-carrier protein] -> H2O + trans-3-cis-7-myristoleoyl-[acyl-carrier protein]  (cytosol)

30. enoyl-[acyl-carrier-protein] reductase (NADH) (n-C14:1) (rxn08390_c0), EC 1.3.1.9
   H+ + NADH + trans-3-cis-7-myristoleoyl-[acyl-carrier protein] <-> NAD + Tetradecenoyl-ACP  (cytosol)
   Genes: sequence_2_856908_857672

31. 3-oxoacyl-[acyl-carrier-protein] synthase (n-C16:1) (rxn08000_c0), EC 2.3.1.179, 2.3.1.41
   H+ + Malonyl-acyl-carrierprotein- + Tetradecenoyl-ACP -> CO2 + ACP + 3-oxo-cis-palm-9-eoyl-[acyl-carrier protein]  (cytosol)
   Genes: sequence_2_851196_852434

32. 3-hydroxyacyl-[acyl-carrier-protein] dehydratase (n-C16:1) (rxn07978_c0), EC 4.2.1.59, 4.2.1.58, 4.2.1.60, 4.2.1.61
   (R)-3-hydroxy-cis-palm-9-eoyl-[acyl-carrier protein] -> H2O + trans-3-cis-9-palmitoleoyl-[acyl-carrier protein]  (cytosol)

33. enoyl-[acyl-carrier-protein] reductase (NADH) (n-C16:1) (rxn08394_c0), EC 1.3.1.9
   H+ + NADH + trans-3-cis-9-palmitoleoyl-[acyl-carrier protein] <-> NAD + Hexadecenoyl-ACP  (cytosol)
   Genes: sequence_2_856908_857672

34. 3-oxoacyl-[acyl-carrier-protein] synthase (n-C18:1) (rxn08002_c0), EC 2.3.1.179, 2.3.1.41
   H+ + Malonyl-acyl-carrierprotein- + Hexadecenoyl-ACP -> CO2 + ACP + 3-oxo-cis-vacc-11-enoyl-[acyl-carrier protein]  (cytosol)
   Genes: sequence_2_851196_852434

35. 3-hydroxyacyl-[acyl-carrier-protein] dehydratase (n-C18:0) (rxn07979_c0), EC 4.2.1.59, 4.2.1.58, 4.2.1.60, 4.2.1.61
   R-3-Hydroxyoctadecanoyl-acyl-carrierprotein- -> H2O + trans-octadec-2-enoyl-[acyl-carrier protein]  (cytosol)

36. 3-hydroxyacyl-[acyl-carrier-protein] dehydratase (n-C18:1) (rxn07980_c0), EC 4.2.1.59, 4.2.1.58, 4.2.1.60, 4.2.1.61
   (R)-3-hydroxy-cis-vacc-11-enoyl-[acyl-carrier protein] -> H2O + trans-3-cis-11-vacceoyl-[acyl-carrier protein]  (cytosol)

37. enoyl-[acyl-carrier-protein] reductase (NADH) (n-C18:1) (rxn08398_c0), EC 1.3.1.9
   H+ + NADH + trans-3-cis-11-vacceoyl-[acyl-carrier protein] <-> NAD + Octadecenoyl-ACP  (cytosol)
   Genes: sequence_2_856908_857672

38. 3-oxoacyl-[acyl-carrier-protein] synthase (n-C12:1) (rxn07997_c0), EC 2.3.1.179, 2.3.1.41
   H+ + Malonyl-acyl-carrierprotein- + cis-dec-3-enoyl-[acyl-carrier protein] -> CO2 + ACP + 3-oxo-cis-dodec-5-enoyl-[acyl-carrier protein]  (cytosol)
   Genes: sequence_2_851196_852434

39. b-ketoacyl synthetase (Iso-C14:0) (rxn13667_c0), EC 2.3.1.179, 2.3.1.41
   12 H+ + 8 NADPH + 4 Malonyl-acyl-carrierprotein- + Iso-C6:0 ACP -> 4 H2O + 4 CO2 + 8 NADP + 4 ACP + Iso-C14:0 ACP  (cytosol)
   Genes: sequence_2_851196_852434

40. b-ketoacyl synthetase (Iso-C15:0) (rxn13668_c0), EC 2.3.1.179, 2.3.1.41
   12 H+ + 8 NADPH + 4 Malonyl-acyl-carrierprotein- + Iso-C7:0 ACP -> 4 H2O + 4 CO2 + 8 NADP + 4 ACP + iso-C15:0 ACP  (cytosol)
   Genes: sequence_2_851196_852434

41. b-ketoacyl synthetase (C15:0) (rxn13669_c0), EC 2.3.1.179, 2.3.1.41
   15 H+ + 10 NADPH + 5 Malonyl-acyl-carrierprotein- + Fatty Acid (n-C5:0 ACP) -> 5 H2O + 5 CO2 + 10 NADP + 5 ACP + pentadecanoyl-ACP (n-C15:0ACP)  (cytosol)
   Genes: sequence_2_851196_852434

42. b-ketoacyl synthetase (Iso-C16:0) (rxn13671_c0), EC 2.3.1.179, 2.3.1.41
   15 H+ + 10 NADPH + 5 Malonyl-acyl-carrierprotein- + Iso-C6:0 ACP -> 5 H2O + 5 CO2 + 10 NADP + 5 ACP + Iso-C16:0 ACP  (cytosol)
   Genes: sequence_2_851196_852434

43. b-ketoacyl synthetase (C17:0) (rxn13673_c0), EC 2.3.1.179, 2.3.1.41
   18 H+ + 12 NADPH + 6 Malonyl-acyl-carrierprotein- + Fatty Acid (n-C5:0 ACP) -> 6 H2O + 6 CO2 + 12 NADP + 6 ACP + heptadecanoyl-ACP (n-C17:0ACP)  (cytosol)
   Genes: sequence_2_851196_852434

44. MALONYL-ACPDECARBOX-RXN (rxn27984_c0), EC 2.3.1.179, 2.3.1.41
   H+ + Malonyl-acyl-carrierprotein- -> CO2 + Acetyl-ACP  (cytosol)
   Genes: sequence_2_851196_852434

45. Acyl-[acyl-carrier-protein]:malonyl-[acyl-carrier-protein] C-acyltransferase (decarboxylating) (rxn05347_c0), EC 2.3.1.179, 2.3.1.41
   H+ + Malonyl-acyl-carrierprotein- + Acetyl-ACP -> CO2 + Acetoacetyl-ACP + ACP  (cytosol)
   Genes: sequence_2_485817_487370 or sequence_2_848265_849179 or sequence_2_850500_851165 or sequence_2_851196_852434

Genes: sequence_2_485817_487370, sequence_2_850500_851165, sequence_2_856908_857672, sequence_2_848265_849179, sequence_2_851196_852434